2-Acyl-sn-glycero-3-phosphoglycerol (N-C14:0) metabolism (SMP0704228)

Organism: Bradyrhizobium sp. BTAi1
Category: Metabolite Pathway / Metabolic
Propagated by homology from SMP0653532

Summary:
The metabolism of 1-Acyl-sn-glycero-3-phosphoethanolamine compounds represents a tightly coordinated sequence of biosynthetic and degradative processes that connect lipid metabolism with central carbon pathways such as glycolysis. The pathway typically begins with the formation of glycerol 3-phosphate, generated through the NADPH-dependent reduction of dihydroxyacetone phosphate (DHAP) by glycerol-3-phosphate dehydrogenase, linking the lipid pathway to glycolytic intermediates. This glycerol 3-phosphate then serves as a foundational scaffold for phospholipid biosynthesis. In the first acylation step, glycerol-3-phosphate acyltransferase transfers an acyl group from a corresponding acyl-CoA (such as lauroyl-, myristoyl-, or palmitoyl-CoA) to the sn-1 position, producing a lysophosphatidic acid (LysoPA) species. A second acyl chain, typically unsaturated, is added at the sn-2 position by 1-acylglycerol-3-phosphate O-acyltransferase, forming a fully acylated phosphatidic acid (PA). This PA is then activated by CDP-diglyceride synthetase using cytidine triphosphate (CTP) to yield CDP-diacylglycerol (CDP-DG), a key intermediate in the biosynthesis of phospholipids. Through the action of phosphatidylserine synthase, L-serine is incorporated to form phosphatidylserine (PS), which is subsequently decarboxylated by phosphatidylserine decarboxylase to produce phosphatidylethanolamine (PE). This PE can then undergo N-acylation of its ethanolamine headgroup, catalyzed by phospholipase A1, which transfers an additional acyl group (often saturated) from an acyl-CoA to form 1-Acyl-sn-glycero-3-phosphoethanolamine (N-acyl-PE). At this point, the N-acyl-PE molecule may function as a membrane-associated signaling or structural lipid. However, it can also be routed back into central metabolism. Glycerophosphoryl diester phosphodiesterase hydrolyzes the compound to yield 1-acyl-sn-glycerol 3-phosphate, ethanolamine, and a proton. The liberated ethanolamine is further catabolized by ethanolamine ammonia-lyase, which converts it into acetaldehyde and ammonia. Acetaldehyde is then oxidized by acetaldehyde dehydrogenase in the presence of NAD⁺ and Coenzyme A to form acetyl-CoA, a core metabolic intermediate that feeds directly into the TCA cycle or glycolysis via the acetyl-CoA.